AGORA2 Porphyromonas gingivalis W83: Transport, extracellular
Organism: Porphyromonas gingivalis W83
3 reactions.
Reactions are grouped by the subsystem they have in other AGORA2 strains.

1. Benzamide diffusion extracellular to periplasm
   Benzamide [extracellular] ⇌ Benzamide [periplasm]

2. cholesterol diffusion extracellular to periplasm
   cholesterol [extracellular] ⇌ cholesterol [periplasm]

3. Pyridoxal 5-phosphate diffusion extracellular to periplasm
   Pyridoxal 5-phosphate [extracellular] ⇌ Pyridoxal 5-phosphate [periplasm]